Path2Models BMID000000142177: Peptidoglycan biosynthesis
Organism: Listeria monocytogenes SLCC2378
13 reactions and 10 genes.
The model assigns no subsystems; reactions are grouped by the KEGG pathway of their KEGG reaction, so a group may be only a fragment of its pathway. Arrows are two-way because the pipeline did not curate directions.

1. UDP-N-acetylmuramoyl-L-alanyl-D-glutamyl-meso-2,6-diaminoheptanedioate:D-alanyl-D-alanine ligase(ADP-forming), EC 6.3.2.10, 6.3.2.15
   H(+) + UDP-N-acetylmuramoyl-L-alanyl-D-glutamyl-6-carboxy-L-lysyl-D-alanyl-D-alanine + ADP + phosphate ⇌ UDP-N-acetylmuramoyl-L-alanyl-D-gamma-glutamyl-meso-2,6-diaminoheptanedioate(4-) + ATP + D-alanyl-D-alanine  (intracellular)
   Genes: LMOSLCC2378_0870

2. D-alanine:D-alanine ligase (ADP-forming), EC 6.3.2.4
   H(+) + D-alanyl-D-alanine + ADP + phosphate ⇌ 2 D-alanine zwitterion + ATP  (intracellular)
   Genes: LMOSLCC2378_0869

3. UDP-N-acetylmuramoyl-L-alanyl-D-glutamyl-L-lysine:alanyl-D-alanine ligase (ADP-forming), EC 6.3.2.10
   H(+) + ADP + UDP-N-acetyl-alpha-D-muramoyl-L-alanyl-gamma-D-glutamyl-L-lysyl-D-alanyl-D-alanine + phosphate ⇌ ATP + D-alanyl-D-alanine + UDP-N-acetylmuramoyl-L-alanyl-D-gamma-glutamyl-L-lysine(3-)  (intracellular)
   Genes: LMOSLCC2378_0870

4. UDP-N-acetylmuramoyl-L-alanyl-D-glutamate:(L)-meso-2,6-diaminoheptanedioate gamma-ligase (ADP-forming), EC 6.3.2.13
   H(+) + UDP-N-acetylmuramoyl-L-alanyl-D-gamma-glutamyl-meso-2,6-diaminoheptanedioate(4-) + ADP + phosphate ⇌ ATP + meso-2,6-diaminopimelic acid dizwitterion + UDP-N-acetylmuramoyl-L-alanyl-D-glutamate(4-)  (intracellular)
   Genes: LMOSLCC2378_2062

5. UDP-N-acetylmuramoyl-L-alanine:D-glutamate ligase(ADP-forming), EC 6.3.2.9
   H(+) + ADP + phosphate + UDP-N-acetylmuramoyl-L-alanyl-D-glutamate(4-) ⇌ UDP-N-acetylmuramoyl-L-alaninate(3-) + ATP + D-glutamate  (intracellular)
   Genes: LMOSLCC2378_2060

6. UDP-N-acetylmuramate:L-alanine ligase (ADP-forming), EC 6.3.2.8
   H(+) + UDP-N-acetylmuramoyl-L-alaninate(3-) + ADP + phosphate ⇌ ATP + L-alanine zwitterion + UDP-N-acetyl-alpha-D-muramate  (intracellular)
   Genes: LMOSLCC2378_1622

7. UDP-N-acetylmuramate:NADP+ oxidoreductase, EC 1.1.1.158
   H(+) + NADH(2-) + UDP-N-acetyl-3-O-(1-carboxylatovinyl)-alpha-D-glucosamine ⇌ UDP-N-acetyl-alpha-D-muramate + NAD(+)  (intracellular)
   Genes: LMOSLCC2378_1436

8. UDP-N-acetylmuramate:NADP+ oxidoreductase, EC 1.1.1.158
   H(+) + UDP-N-acetyl-3-O-(1-carboxylatovinyl)-alpha-D-glucosamine + NADPH ⇌ NADP(+) + UDP-N-acetyl-alpha-D-muramate  (intracellular)
   Genes: LMOSLCC2378_1436

9. UDP-N-acetyl-D-glucosamine:N-acetyl-alpha-D-muramyl(oyl-L-Ala-gamma-D-Glu-L-Lys-D-Ala-D-Ala)-diphosphoundecaprenol 4-beta-N-acetylglucosaminlytransferase, EC 2.4.1.227
   H(+) + undecaprenyldiphosphonato-N-acetyl-(N-acetylglucosaminyl)muramoyl-L-alanyl-gamma-D-glutamyl-L-lysyl-D-alanyl-D-alanine + UDP ⇌ undecaprenyldiphosphonato-N-acetylmuramoyl-L-alanyl-D-gamma-glutamyl-L-lysyl-D-alanyl-D-alanine + UDP-N-acetyl-alpha-D-glucosamine(2-)  (intracellular)
   Genes: LMOSLCC2378_2059

10. UDPMurAc(oyl-L-Ala-D-gamma-Glu-L-Lys-D-Ala-D-Ala):undecaprenyl-phosphate phospho-N-acetylmuramoyl-pentapeptide-transferase, EC 2.7.8.13
   undecaprenyldiphosphonato-N-acetylmuramoyl-L-alanyl-D-gamma-glutamyl-L-lysyl-D-alanyl-D-alanine + UMP(2-) ⇌ UDP-N-acetyl-alpha-D-muramoyl-L-alanyl-gamma-D-glutamyl-L-lysyl-D-alanyl-D-alanine + ditrans,octacis-undecaprenyl phosphate  (intracellular)
   Genes: LMOSLCC2378_2061

11. UDP-N-acetylmuramoyl-L-alanyl-gamma-D-glutamyl-meso-2,6-diaminopimeloyl-D-alanyl-D-alanine:undecaprenyl-phosphate phospho-N-acetylmuramoyl-pentapeptide-transferase, EC 2.7.8.13
   UDP-N-acetylmuramoyl-L-alanyl-D-glutamyl-6-carboxy-L-lysyl-D-alanyl-D-alanine + ditrans,octacis-undecaprenyl phosphate ⇌ N-acetylmuramoyl-L-alanyl-D-glutamyl-meso-2,6-diaminopimelyl-D-alanyl-D-alanine-diphosphoundecaprenol + UMP(2-)  (intracellular)
   Genes: LMOSLCC2378_2061

12. UDP-N-acetyl-D-glucosamine:undecaprenyl-diphospho-N-acetylmuramoyl-L-alanyl-gamma-D-glutamyl-meso-2,6-diaminopimeloyl-D-alanyl-D-alanine 4-beta-N-acetylglucosaminlytransferase, EC 2.4.1.227
   H(+) + N-acetylmuramoyl-L-alanyl-D-glutamyl-meso-2,6-diaminopimelyl-D-alanyl-D-alanine-diphosphoundecaprenyl-N-acetylglucosamine + UDP ⇌ N-acetylmuramoyl-L-alanyl-D-glutamyl-meso-2,6-diaminopimelyl-D-alanyl-D-alanine-diphosphoundecaprenol + UDP-N-acetyl-alpha-D-glucosamine(2-)  (intracellular)
   Genes: LMOSLCC2378_2059

13. Phosphoenolpyruvate:UDP-N-acetyl-D-glucosamine 1-carboxyvinyl-transferase, EC 2.5.1.7
   UDP-N-acetyl-alpha-D-glucosamine(2-) + phosphoenolpyruvate ⇌ UDP-N-acetyl-3-O-(1-carboxylatovinyl)-alpha-D-glucosamine + phosphate  (intracellular)
   Genes: LMOSLCC2378_2530 or LMOSLCC2378_2555

Genes: LMOSLCC2378_0870, LMOSLCC2378_2062, LMOSLCC2378_1622, LMOSLCC2378_2060, LMOSLCC2378_0869, LMOSLCC2378_2530, LMOSLCC2378_2555, LMOSLCC2378_1436, LMOSLCC2378_2059, LMOSLCC2378_2061